# Terpenoid backbone biosynthesis - Candidatus Arthromitus sp. SFB-mouse-NL
KEGG pathway aso00900
Organism: Candidatus Arthromitus sp. SFB-mouse-NL (Prokaryotes > Bacteria > Clostridia > Neoarthromitus)
Genes are placed on KEGG's reference pathway by orthology. The organism may not use every step.
Class: Metabolism > Metabolism of terpenoids and polyketides

## C5 isoprenoid biosynthesis, non-mevalonate pathway (module M00096, partly present)
Step 1: D-Glyceraldehyde 3-phosphate + Pyruvate <=> 1-Deoxy-D-xylulose 5-phosphate. Pyruvate + D-Glyceraldehyde 3-phosphate <=> 1-Deoxy-D-xylulose 5-phosphate + CO2 (R05636, EC 2.2.1.7). Catalysed by 1-deoxy-D-xylulose-5-phosphate synthase: SFBmNL_00531.
Step 2: 1-Deoxy-D-xylulose 5-phosphate => 2-C-Methyl-D-erythritol 4-phosphate. 2-C-Methyl-D-erythritol 4-phosphate + NADP+ <=> 1-Deoxy-D-xylulose 5-phosphate + NADPH + H+ (R05688, EC 1.1.1.267). Catalysed by 1-deoxy-D-xylulose-5-phosphate reductoisomerase: SFBmNL_00530.
Step 3: 2-C-Methyl-D-erythritol 4-phosphate => 4-(Cytidine 5'-diphospho)-2-C-methyl-D-erythritol. 2-C-Methyl-D-erythritol 4-phosphate + CTP <=> 4-(Cytidine 5'-diphospho)-2-C-methyl-D-erythritol + Diphosphate (R05633, EC 2.7.7.60). Catalysed by 2-C-methyl-D-erythritol 4-phosphate cytidylyltransferase: ispD (SFBmNL_01489).
Step 4: 4-(Cytidine 5'-diphospho)-2-C-methyl-D-erythritol => 2-Phospho-4-(cytidine 5'-diphospho)-2-C-methyl-D-erythritol. 4-(Cytidine 5'-diphospho)-2-C-methyl-D-erythritol + ATP <=> 2-Phospho-4-(cytidine 5'-diphospho)-2-C-methyl-D-erythritol + ADP (R05634, EC 2.7.1.148). Catalysed by 4-diphosphocytidyl-2-C-methyl-D-erythritol kinase: ipk (SFBmNL_01364).
Step 5: 2-Phospho-4-(cytidine 5'-diphospho)-2-C-methyl-D-erythritol => 2-C-Methyl-D-erythritol 2,4-cyclodiphosphate. 2-Phospho-4-(cytidine 5'-diphospho)-2-C-methyl-D-erythritol <=> 2-C-Methyl-D-erythritol 2,4-cyclodiphosphate + CMP (R05637, EC 4.6.1.12). Catalysed by 2-C-methyl-D-erythritol 2,4-cyclodiphosphate synthase: ispF (SFBmNL_00166).
Step 6: 2-C-Methyl-D-erythritol 2,4-cyclodiphosphate => 1-Hydroxy-2-methyl-2-butenyl 4-diphosphate. 2-C-Methyl-D-erythritol 2,4-cyclodiphosphate + 2 Reduced ferredoxin <=> 1-Hydroxy-2-methyl-2-butenyl 4-diphosphate + H2O + 2 Oxidized ferredoxin (R08689, EC 1.17.7.1). Catalysed by (E)-4-hydroxy-3-methylbut-2-enyl-diphosphate synthase: ispG (SFBmNL_00773). Alternatively: 1-Hydroxy-2-methyl-2-butenyl 4-diphosphate + H2O + Oxidized flavodoxin <=> 2-C-Methyl-D-erythritol 2,4-cyclodiphosphate + Reduced flavodoxin (R10859, EC 1.17.7.3). Catalysed by (E)-4-hydroxy-3-methylbut-2-enyl-diphosphate synthase: ispG.
Step 7: 1-Hydroxy-2-methyl-2-butenyl 4-diphosphate => Isopentenyl diphosphate. Reaction R05884. No gene is listed for this step.
Step 8: Isopentenyl diphosphate <=> Dimethylallyl diphosphate. Reaction R01123. No gene is listed for this step.

## C10-C20 isoprenoid biosynthesis, bacteria (module M00364, partly present)
Step 1: Dimethylallyl diphosphate + Isopentenyl diphosphate => Geranyl diphosphate. Dimethylallyl diphosphate + Isopentenyl diphosphate <=> Diphosphate + Geranyl diphosphate (R01658, EC 2.5.1.1). Catalysed by geranylgeranyl diphosphate synthase, type II: SFBmNL_00695.
Step 2: Geranyl diphosphate + Isopentenyl diphosphate => trans,trans-Farnesyl diphosphate. Geranyl diphosphate + Isopentenyl diphosphate <=> Diphosphate + trans,trans-Farnesyl diphosphate (R02003, EC 2.5.1.10). Catalysed by geranylgeranyl diphosphate synthase, type II: SFBmNL_00695.
Step 3: trans,trans-Farnesyl diphosphate + Isopentenyl diphosphate => Geranylgeranyl diphosphate. trans,trans-Farnesyl diphosphate + Isopentenyl diphosphate <=> Diphosphate + Geranylgeranyl diphosphate (R02061, EC 2.5.1.29). Catalysed by geranylgeranyl diphosphate synthase, type II: SFBmNL_00695.

## Further reactions
trans,trans-Farnesyl diphosphate => di-trans,poly-cis-Undecaprenyl diphosphate. trans,trans-Farnesyl diphosphate + 8 Isopentenyl diphosphate <=> di-trans,poly-cis-Undecaprenyl diphosphate + 8 Diphosphate (R06447, EC 2.5.1.31). Catalysed by undecaprenyl diphosphate synthase: uppS (SFBmNL_00770).
